Cardiolipin Biosynthesis CL(a-13:0/a-15:0/16:0/a-21:0) (SMP0411164)

Organism: Mus musculus
Category: Metabolite Pathway / Metabolic

Summary
Cardiolipin (CL) is an important component of the inner mitochondrial membrane where it constitutes about 20% of the total lipid composition. It is essential for the optimal function of numerous enzymes that are involved in mitochondrial energy metabolism (Wikipedia). Cardiolipin biosynthesis occurs mainly in the mitochondria, but there also exists an alternative synthesis route for CDP-diacylglycerol that takes place in the endoplasmic reticulum. This second route may supplement this pathway. All membrane-localized enzymes are coloured dark green in the image. First, dihydroxyacetone phosphate (or glycerone phosphate) from glycolysis is used by the cytosolic enzyme glycerol-3-phosphate dehydrogenase [NAD(+)] to synthesize sn-glycerol 3-phosphate. Second, the mitochondrial outer membrane enzyme glycerol-3-phosphate acyltransferase esterifies an acyl-group to the sn-1 position of sn-glycerol 3-phosphate to form 1-acyl-sn-glycerol 3-phosphate (lysophosphatidic acid or LPA). Third, the enzyme 1-acyl-sn-glycerol-3-phosphate acyltransferase converts LPA into phosphatidic acid (PA or 1,2-diacyl-sn-glycerol 3-phosphate) by esterifying an acyl-group to the sn-2 position of the glycerol backbone. PA is then transferred to the inner mitochondrial membrane to continue cardiolipin synthesis. Fourth, magnesium-dependent phosphatidate cytidylyltransferase catalyzes the conversion of PA into CDP-diacylglycerol. Fifth, CDP-diacylglycerol--glycerol-3-phosphate 3-phosphatidyltransferase synthesizes phosphatidylglycerophosphate (PGP). Sixth, phosphatidylglycerophosphatase and protein-tyrosine phosphatase dephosphorylates PGP to form phosphatidylglycerol (PG). Last, cardiolipin synthase catalyzes the synthesis of cardiolipin by transferring a phosphatidyl group from a second CDP-diacylglycerol to PG. It requires a divalent metal cation cofactor.

Proteins
Glycerol-3-phosphate dehydrogenase [NAD(+)], cytoplasmic (Gpd1, P13707); Glycerol-3-phosphate dehydrogenase [NAD(+)], cytoplasmic (Gpd1, Q5DTS5); 1-Acyl-sn-glycerol-3-phosphate acyltransferase epsilon (Agpat5, Q9D1E8); 1-acyl-sn-glycerol-3-phosphate acyltransferase epsilon (Agpat5, Q8CGN6); Phosphatidate cytidylyltransferase 2 (Cds2, Q99L43); Phosphatidate cytidylyltransferase 2 (Cds2, Q6NSU1); CDP-diacylglycerol--glycerol-3-phosphate 3-phosphatidyltransferase, mitochondrial (Pgs1, Q8BHF7); CDP-diacylglycerol--glycerol-3-phosphate 3-phosphatidyltransferase, mitochondrial (Pgs1, Q8R4R7); Phosphatidylglycerophosphatase and protein-tyrosine phosphatase 1 (Ptpmt1, Q66GT5); Phosphatidylglycerophosphatase and protein-tyrosine phosphatase 1 (Ptpmt1, Q9D622); Glycerol-3-phosphate acyltransferase; Cardiolipin synthase

Genes in the diagram
Gpam, Crls1

Metabolites
Anteisopentadecanoyl-CoA; Anteisotridecanoyl-CoA; CDP-DG(a-13:0/a-15:0); Coenzyme A; Cytidine monophosphate; Cytidine triphosphate; Dihydroxyacetone phosphate; Glycerol 3-phosphate; Hydrogen Ion; LysoPA(a-13:0/0:0); NAD; NADH; PA(a-13:0/a-15:0); PG(16:0/16:0); PGP(a-13:0/a-15:0); Phosphate; Pyrophosphate; Water

Reactions among these elements
1. Dihydroxyacetone phosphate + NADH => Glycerol 3-phosphate + NAD; enzyme: Glycerol-3-phosphate dehydrogenase [NAD(+)], cytoplasmic (Gpd1)
2. Anteisotridecanoyl-CoA + Glycerol 3-phosphate => Coenzyme A + LysoPA(a-13:0/0:0); enzyme: Glycerol-3-phosphate acyltransferase
3. LysoPA(a-13:0/0:0) + Anteisopentadecanoyl-CoA => PA(a-13:0/a-15:0) + Coenzyme A; enzyme: 1-Acyl-sn-glycerol-3-phosphate acyltransferase epsilon
4. Cytidine triphosphate + PA(a-13:0/a-15:0) => Pyrophosphate + CDP-DG(a-13:0/a-15:0); enzyme: Phosphatidate cytidylyltransferase 2
5. CDP-DG(a-13:0/a-15:0) + Glycerol 3-phosphate => PGP(a-13:0/a-15:0) + Cytidine monophosphate; enzyme: CDP-diacylglycerol--glycerol-3-phosphate 3-phosphatidyltransferase, mitochondrial

References
PMID 3027100, PMID 3755721, PMID 3015943, PMID 1721057, PMID 16682971, PMID 16141072